SRR9275434.asm1 (Gibbons-Lab/2021_microbiome_course_data): Cell Envelope Biosynthesis
Organism: an organism or community that the file does not name
44 reactions and 33 genes.
The model file names no subsystems; reactions are grouped by the subsystem or pathway that their identifiers have in BiGG, VMH, KEGG or MetaCyc, so a group may be only a fragment of its pathway.

1. 3-hydroxyacyl-[acyl-carrier-protein] dehydratase (n-C8:0) (3HAD80), EC 2.3.1.-, 2.3.1.85, 2.3.1.86, 4.2.1.58, 4.2.1.59, 4.2.1.61
   (R)-3-Hydroxyoctanoyl-[acyl-carrier protein] → H2O + Trans-Oct-2-enoyl-[acyl-carrier protein]  (cytosol)
   Genes: k141_125_250

2. Enoyl-[acyl-carrier-protein] reductase (NADH) (n-C8:0) (EAR80x), EC 2.3.1.-
   H+ + NADH + Trans-Oct-2-enoyl-[acyl-carrier protein] → NAD+ + Octanoyl-ACP (n-C8:0ACP)  (cytosol)
   Genes: k141_38_15

3. Fatty-acyl-ACP hydrolase (FA80ACPHi), EC 3.1.2.21
   H2O + Octanoyl-ACP (n-C8:0ACP) → Acyl carrier protein + H+ + Octanoate (n-C8:0)  (cytosol)

4. Acyl-[acyl-carrier-protein] synthetase  (n-C14:1) (AACPS2), EC 6.2.1.20
   Acyl carrier protein + ATP + Tetradecenoate (n-C14:1) → AMP + Diphosphate + Cis-tetradec-7-enoyl-[acyl-carrier protein] (n-C14:1)  (cytosol)
   Genes: k141_15_347 or k141_17_160 or (k141_129_13 and k141_15_347)

5. Acyl-[acyl-carrier-protein] synthetase  (n-C16:1) (AACPS4)
   Acyl carrier protein + ATP + Hexadecenoate (n-C16:1) → AMP + Cis-hexadec-9-enoyl-[acyl-carrier protein] (n-C16:1) + Diphosphate  (cytosol)
   Genes: k141_15_347 or k141_17_160 or (k141_129_13 and k141_15_347)

6. Acyl-[acyl-carrier-protein] synthetase  (n-C12:0) (AACPS7), EC 6.2.1.
   Acyl carrier protein + ATP + Dodecanoate (n-C12:0) → AMP + Dodecanoyl-ACP (n-C12:0ACP) + Diphosphate  (cytosol)
   Genes: k141_15_347 or k141_17_160 or (k141_129_13 and k141_15_347)

7. Acyl-[acyl-carrier-protein] synthetase  (n-C8:0) (AACPS9), EC 6.2.1.
   Acyl carrier protein + ATP + Octanoate (n-C8:0) → AMP + Octanoyl-ACP (n-C8:0ACP) + Diphosphate  (cytosol)
   Genes: k141_15_347 or k141_17_160 or (k141_129_13 and k141_15_347)

8. D-alanine-D-alanine ligase (reversible) (ALAALAr), EC 6.3.2.4
   2 D-Alanine + ATP ⇌ ADP + D-Alanyl-D-alanine + H+ + Phosphate  (cytosol)
   Genes: k141_12_50 or k141_54_89

9. UDP-N-acetylmuramoyl-L-alanyl-D-glutamyl-meso-2,6-diaminopimeloyl-D-alanyl-D-alanine synthetase (UGMDDS), EC 6.3.2.10
   D-Alanyl-D-alanine + ATP + UDP-N-acetylmuramoyl-L-alanyl-D-gamma-glutamyl-meso-2,6-diaminopimelate → ADP + H+ + Phosphate + UDP-N-acetylmuramoyl-L-alanyl-D-glutamyl-meso-2,6-diaminopimeloyl-D-alanyl-D-alanine  (cytosol)
   Genes: k141_15_58

10. Phospho-N-acetylmuramoyl-pentapeptide-transferase (meso-2,6-diaminopimelate) (PAPPT3), EC 2.7.8.13
   Undecaprenyl phosphate + UDP-N-acetylmuramoyl-L-alanyl-D-glutamyl-meso-2,6-diaminopimeloyl-D-alanyl-D-alanine → Undecaprenyl-diphospho-N-acetylmuramoyl-L-alanyl-D-glutamyl-meso-2,6-diaminopimeloyl-D-alanyl-D-alanine + UMP  (cytosol)
   Genes: k141_15_262

11. UDP-N-acetylglucosamine-N-acetylmuramyl-(pentapeptide)pyrophosphoryl-undecaprenol N-acetylglucosamine transferase (UAGPT3), EC 2.4.1.227
   UDP-N-acetyl-D-glucosamine + Undecaprenyl-diphospho-N-acetylmuramoyl-L-alanyl-D-glutamyl-meso-2,6-diaminopimeloyl-D-alanyl-D-alanine → H+ + Undecaprenyl-diphospho-N-acetylmuramoyl-(N-acetylglucosamine)-L-ala-D-glu-meso-2,6-diaminopimeloyl-D-ala-D-ala + UDP  (cytosol)
   Genes: k141_15_266

12. Fatty-acid-CoA ligase (decanoate transport via vectoral Co-A coupling) (FACOAL100t2pp)
   ATP [cytosol] + CoA [cytosol] + Decanoate (n-C10:0) [periplasm] + H+ [periplasm] → AMP [cytosol] + Decanoyl-CoA (n-C10:0CoA) [cytosol] + H+ [cytosol] + Diphosphate [cytosol]
   Genes: k141_114_18 or k141_129_13 or k141_17_160 or k141_32_16 or k141_54_42

13. Fatty-acid-CoA thioesterase (decanoate) (FACOAE100), EC 3.1.2.2
   Decanoyl-CoA (n-C10:0CoA) + H2O → CoA + Decanoate (n-C10:0) + H+  (cytosol)

14. Fatty-acid-CoA ligase (dodecanoate transport via vectoral Co-A coupling) (FACOAL120t2pp)
   ATP [cytosol] + CoA [cytosol] + Dodecanoate (n-C12:0) [periplasm] + H+ [periplasm] → AMP [cytosol] + Dodecanoyl-CoA (n-C12:0CoA) [cytosol] + H+ [cytosol] + Diphosphate [cytosol]
   Genes: k141_114_18 or k141_129_13 or k141_17_160 or k141_32_16 or k141_54_42

15. Fatty-acid-CoA thioesterase (dodecanoate) (FACOAE120), EC 3.1.2.2
   Dodecanoyl-CoA (n-C12:0CoA) + H2O → CoA + Dodecanoate (n-C12:0) + H+  (cytosol)

16. Fatty-acid-CoA ligase (tetradecanoate transport via vectoral Co-A coupling) (FACOAL140t2pp)
   ATP [cytosol] + CoA [cytosol] + H+ [periplasm] + Tetradecanoate (n-C14:0) [periplasm] → AMP [cytosol] + H+ [cytosol] + Diphosphate [cytosol] + Tetradecanoyl-CoA (n-C14:0CoA) [cytosol]
   Genes: k141_114_18 or k141_129_13 or k141_17_160 or k141_32_16 or k141_54_42

17. Fatty-acid-CoA thioesterase (tetradecanoate) (FACOAE140), EC 3.1.2.2
   H2O + Tetradecanoyl-CoA (n-C14:0CoA) → CoA + H+ + Tetradecanoate (n-C14:0)  (cytosol)

18. Fatty-acid-CoA ligase (tetradecenoate transport via vectoral Co-A coupling) (FACOAL141t2pp)
   ATP [cytosol] + CoA [cytosol] + H+ [periplasm] + Tetradecenoate (n-C14:1) [periplasm] → AMP [cytosol] + H+ [cytosol] + Diphosphate [cytosol] + Tetradecenoyl-CoA (n-C14:1CoA) [cytosol]
   Genes: k141_114_18 or k141_129_13 or k141_17_160 or k141_32_16 or k141_54_42

19. Fatty-acid-CoA thioesterase (tetradecenoate) (FACOAE141)
   H2O + Tetradecenoyl-CoA (n-C14:1CoA) → CoA + H+ + Tetradecenoate (n-C14:1)  (cytosol)

20. Fatty-acid-CoA ligase (hexadecanoate transport via vectoral Co-A coupling) (FACOAL160t2pp)
   ATP [cytosol] + CoA [cytosol] + H+ [periplasm] + Hexadecanoate (n-C16:0) [periplasm] → AMP [cytosol] + H+ [cytosol] + Palmitoyl-CoA (n-C16:0CoA) [cytosol] + Diphosphate [cytosol]
   Genes: k141_114_18 or k141_129_13 or k141_17_160 or k141_32_16 or k141_54_42

21. Fatty-acid-CoA thioesterase (hexadecanoate) (FACOAE160), EC 3.1.2.2, 3.1.2.22
   H2O + Palmitoyl-CoA (n-C16:0CoA) → CoA + H+ + Hexadecanoate (n-C16:0)  (cytosol)

22. Fatty-acid-CoA ligase (hexadecenoate transport via vectoral Co-A coupling) (FACOAL161t2pp)
   ATP [cytosol] + CoA [cytosol] + H+ [periplasm] + Hexadecenoate (n-C16:1) [periplasm] → AMP [cytosol] + H+ [cytosol] + Hexadecenoyl-CoA (n-C16:1CoA) [cytosol] + Diphosphate [cytosol]
   Genes: k141_114_18 or k141_129_13 or k141_17_160 or k141_32_16 or k141_54_42

23. Fatty-acid-CoA thioesterase (hexadecenoate) (FACOAE161)
   H2O + Hexadecenoyl-CoA (n-C16:1CoA) → CoA + H+ + Hexadecenoate (n-C16:1)  (cytosol)

24. Fatty-acid-CoA ligase (octadecanoate transport via vectoral Co-A coupling) (FACOAL180t2pp)
   ATP [cytosol] + CoA [cytosol] + H+ [periplasm] + Octadecanoate (n-C18:0) [periplasm] → AMP [cytosol] + H+ [cytosol] + Diphosphate [cytosol] + Stearoyl-CoA (n-C18:0CoA) [cytosol]
   Genes: k141_114_18 or k141_129_13 or k141_17_160 or k141_32_16 or k141_54_42

25. Fatty-acid-CoA ligase (octadecenoate transport via vectoral Co-A coupling) (FACOAL181t2pp)
   ATP [cytosol] + CoA [cytosol] + H+ [periplasm] + Octadecenoate (n-C18:1) [periplasm] → AMP [cytosol] + H+ [cytosol] + Octadecenoyl-CoA (n-C18:1CoA) [cytosol] + Diphosphate [cytosol]
   Genes: k141_114_18 or k141_129_13 or k141_17_160 or k141_32_16 or k141_54_42

26. Fatty-acid-CoA thioesterase (octadecenoate) (FACOAE181)
   H2O + Octadecenoyl-CoA (n-C18:1CoA) → CoA + H+ + Octadecenoate (n-C18:1)  (cytosol)

27. Fatty-acid-CoA ligase (hexanoate transport via vectoral Co-A coupling) (FACOAL60t2pp)
   ATP [cytosol] + CoA [cytosol] + H+ [periplasm] + Hexanoate (n-C6:0) [periplasm] → AMP [cytosol] + H+ [cytosol] + Hexanoyl-CoA (n-C6:0CoA) [cytosol] + Diphosphate [cytosol]
   Genes: k141_114_18 or k141_129_13 or k141_17_160 or k141_32_16 or k141_54_42

28. Fatty-acid-CoA thioesterase (hexanoate) (FACOAE60)
   H2O + Hexanoyl-CoA (n-C6:0CoA) → CoA + H+ + Hexanoate (n-C6:0)  (cytosol)

29. Fatty-acid-CoA ligase (octanoate transport via vectoral Co-A coupling) (FACOAL80t2pp)
   ATP [cytosol] + CoA [cytosol] + H+ [periplasm] + Octanoate (n-C8:0) [periplasm] → AMP [cytosol] + H+ [cytosol] + Octanoyl-CoA (n-C8:0CoA) [cytosol] + Diphosphate [cytosol]
   Genes: k141_114_18 or k141_129_13 or k141_17_160 or k141_32_16 or k141_54_42

30. Glucosamine-1-phosphate N-acetyltransferase (G1PACT), EC 2.3.1.157, 2.3.1.4
   Acetyl-CoA + D-Glucosamine 1-phosphate → N-Acetyl-D-glucosamine 1-phosphate + CoA + H+  (cytosol)
   Genes: k141_129_37 or k141_12_62 or k141_17_74 or k141_51_13

31. UDP-N-acetylglucosamine diphosphorylase (UAGDP), EC 2.7.7.23
   N-Acetyl-D-glucosamine 1-phosphate + H+ + UTP → Diphosphate + UDP-N-acetyl-D-glucosamine  (cytosol)
   Genes: k141_129_37 or k141_12_62 or k141_17_74 or k141_51_13

32. UDP-N-acetylglucosamine 1-carboxyvinyltransferase (UAGCVT), EC 2.5.1.7
   Phosphoenolpyruvate + UDP-N-acetyl-D-glucosamine → Phosphate + UDP-N-acetyl-3-O-(1-carboxyvinyl)-D-glucosamine  (cytosol)
   Genes: k141_90_136

33. UDP-N-acetylenolpyruvoylglucosamine reductase (UAPGR), EC 1.3.1.98
   H+ + NADPH + UDP-N-acetyl-3-O-(1-carboxyvinyl)-D-glucosamine → NADP+ + UDP-N-acetylmuramate  (cytosol)
   Genes: k141_12_173

34. UDP-N-acetylmuramoyl-L-alanine synthetase (UAMAS), EC 6.3.2.8
   L-Alanine + ATP + UDP-N-acetylmuramate → ADP + H+ + Phosphate + UDP-N-acetylmuramoyl-L-alanine  (cytosol)
   Genes: k141_15_264 or k141_15_267

35. UDP-N-acetylmuramoyl-L-alanyl-D-glutamate synthetase (UAMAGS), EC 6.3.2.9
   ATP + D-Glutamate + UDP-N-acetylmuramoyl-L-alanine → ADP + H+ + Phosphate + UDP-N-acetylmuramoyl-L-alanyl-D-glutamate  (cytosol)
   Genes: k141_15_264

36. UDP-N-acetylmuramoyl-L-alanyl-D-glutamyl-meso-2,6-diaminopimelate synthetase (UAAGDS), EC 6.3.2.13
   Meso-2,6-Diaminoheptanedioate + ATP + UDP-N-acetylmuramoyl-L-alanyl-D-glutamate → ADP + H+ + Phosphate + UDP-N-acetylmuramoyl-L-alanyl-D-gamma-glutamyl-meso-2,6-diaminopimelate  (cytosol)
   Genes: k141_15_261

37. UTP-glucose-1-phosphate uridylyltransferase (irreversible) (GALUi), EC 2.7.7.64, 2.7.7.9
   D-Glucose 1-phosphate + H+ + UTP → Diphosphate + UDPglucose  (cytosol)
   Genes: k141_129_20 or k141_129_37

38. Glutamine-fructose-6-phosphate transaminase (GF6PTA), EC 2.6.1.16
   D-Fructose 6-phosphate + L-Glutamine → D-Glucosamine 6-phosphate + L-Glutamate  (cytosol)
   Genes: k141_19_47 or k141_44_157

39. Phosphoglucosamine mutase (PGAMT), EC 5.4.2.10
   D-Glucosamine 1-phosphate ⇌ D-Glucosamine 6-phosphate  (cytosol)
   Genes: k141_38_8 or k141_97_34

40. Glutamate racemase (GLUR), EC 5.1.1.3
   D-Glutamate ⇌ L-Glutamate  (cytosol)
   Genes: k141_54_80

41. Mannose-1-phosphate guanylyltransferase (GDP) (MAN1PT2), EC 2.7.7.22
   GDP + H+ + D-Mannose 1-phosphate → GDP-D-mannose + Phosphate  (cytosol)
   Genes: k141_129_20 or k141_19_43 or k141_32_15

42. Myo-inositol 1-phosphatase (MI1PP), EC 3.1.3.25
   H2O + 1D-myo-Inositol 1-phosphate → Myo-Inositol + Phosphate  (cytosol)
   Genes: k141_32_34

43. Undecaprenyl-diphosphatase (UDCPDP)
   H2O + Undecaprenyl diphosphate → H+ + Phosphate + Undecaprenyl phosphate  (cytosol)
   Genes: k141_105_10 or k141_15_496

44. Undecaprenyl-diphosphatase (periplasm) (UDCPDPex)
   H2O + Undecaprenyl diphosphate → H+ + Phosphate + Undecaprenyl phosphate  (extracellular space)
   Genes: k141_15_496

Genes: k141_125_250, k141_15_347, k141_17_160, k141_129_13, k141_12_50, k141_54_89, k141_38_15, k141_114_18, k141_32_16, k141_54_42, k141_129_37, k141_12_62, k141_17_74, k141_51_13, k141_129_20, k141_19_47, k141_44_157, k141_54_80, k141_19_43, k141_32_15, k141_32_34, k141_15_262, k141_38_8, k141_97_34, k141_15_261, k141_90_136, k141_15_266, k141_15_264, k141_15_267, k141_12_173, k141_105_10, k141_15_496, k141_15_58